Transport, Outer Membrane in an organism or community that the file does not name
Subsystem of ZS_bin_24_pep (JianfengLiu1/Biohydrogen_GEMs_iMeta), a genome-scale metabolic model of an organism or community that the file does not name. It holds 6 reactions.
The model file names no subsystems; reactions are grouped by the subsystem or pathway that their identifiers have in BiGG, VMH, KEGG or MetaCyc, so a group may be only a fragment of its pathway.

Boundary reactions, periplasm, both ways: Flavin adenine dinucleotide oxidized.
Boundary reactions, extracellular space, leaves the system: Hexadecanoate (n-C16:0); Hexadecenoate (n-C16:1); Octadecenoate (n-C18:1); Tetradecanoate (n-C14:0); Tetradecenoate (n-C14:1).